Riboflavin metabolism in an organism or community that the file does not name
Subsystem of ModelinRefCondition_glu5sa_c (bgoli/cbmpy-dev), a genome-scale metabolic model of an organism or community that the file does not name. It holds 3 reactions.
The model file names no subsystems; reactions are grouped by the subsystem or pathway that their identifiers have in BiGG, VMH, KEGG or MetaCyc, so a group may be only a fragment of its pathway.

1. acid phosphatase (FMN) (ACP1_FMN), EC 3.1.3.102, 3.1.3.2
   H2O + FMN -> Phosphate + Riboflavin  (cytosol)

2. GTP cyclohydrolase II (GTPCII)
   3 H2O + GTP -> 2 H+ + Diphosphate + Formate + 2,5-Diamino-6-hydroxy-4-(5'-phosphoribosylamino)-pyrimidine  (cytosol)

3. diaminohydroxyphosphoribosylaminopyrimidine deaminase (DHPPDA)
   H+ + H2O + 2,5-Diamino-6-hydroxy-4-(5'-phosphoribosylamino)-pyrimidine -> Ammonium + 5-Amino-6-(5'-phosphoribosylamino)uracil  (cytosol)